modelPP_Amylase (edkerk/pcSecYeastSpecies): Reactions with no subsystem (part 8 of 129)
Organism: Komagataella phaffii GS115
18092 reactions and 849 genes.

1313. r_PAS_chr1-1_0062_peptide_translation
   1010 H2O + 505 ATP + 505 GTP + 8 L-Tyrosyl-tRNA(Tyr) + 17 L-Alanyl-tRNA(Ala) + 19 L-Arginyl-tRNA(Arg) + 6 L-Asparaginyl-tRNA(Asn) + 4 L-Cysteinyl-tRNA(Cys) + 9 L-Glutaminyl-tRNA(Gln) + 13 Glycyl-tRNA(Gly) + 7 L-Histidyl-tRNA(His) + 12 L-Isoleucyl-tRNA(Ile) + 23 L-Leucyl-tRNA(Leu) + 18 L-Lysine-tRNA (Lys) + 10 L-Methionyl-tRNA (Met) + 9 L-Phenylalanyl-tRNA(Phe) + 14 L-Prolyl-tRNA(Pro) + 10 L-Seryl-tRNA(Ser) + 19 L-Threonyl-tRNA(Thr) + L-Tryptophanyl-tRNA(Trp) + 18 L-Valyl-tRNA(Val) + 13 L-Aspartyl-tRNA(Asp) + 22 L-Glutamyl-tRNA(Glu) -> 1010 H+ + 1010 Phosphate + 505 ADP + 505 GDP + 8 tRNA(Tyr) + 17 tRNA(Ala) + 19 tRNA(Arg) + 6 tRNA(Asn) + 4 tRNA(Cys) + 9 tRNA(Gln) + 13 tRNA(Gly) + 7 tRNA(His) + 12 tRNA(Ile) + 23 tRNA(Leu) + 18 tRNA(Lys) + 10 tRNA(Met) + 9 tRNA(Phe) + 14 tRNA(Pro) + 10 tRNA(Ser) + 19 tRNA(Thr) + tRNA(Trp) + 18 tRNA(Val) + 13 tRNA(Asp) + 22 tRNA (Glu) + PAS_chr1-1_0062_peptide  (cytoplasm)

1314. PAS_chr1-1_0062 folding into c (PAS_chr1-1_0062_folding_c)
   PAS_chr1-1_0062_peptide -> PAS_chr1-1_0062_folding  (cytoplasm)

1315. GTP89H_no_1_fwd_complex_formation
   PAS_chr1-1_0062_folding -> GTP89H_no_1_fwd_complex  (cytoplasm)

1316. OXPTPH_no_1_fwd_complex_formation
   PAS_chr1-1_0062_folding -> OXPTPH_no_1_fwd_complex  (cytoplasm)

1317. FAPTPAH_no_1_fwd_complex_formation
   PAS_chr1-1_0062_folding -> FAPTPAH_no_1_fwd_complex  (cytoplasm)

1318. 25DAPTPM_no_1_fwd_complex_formation
   PAS_chr1-1_0062_folding -> 25DAPTPM_no_1_fwd_complex  (cytoplasm)

1319. PAS_chr1-1_0062 Misfolding (PAS_chr1-1_0062_misfold_c)
   PAS_chr1-1_0062_folding -> PAS_chr1-1_0062_misfolding  (cytoplasm)

1320. PAS_chr1-1_0062 Misfolding (PAS_chr1-1_0062_degradation_misfolding_c)
   PAS_chr1-1_0062_misfolding -> PAS_chr1-1_0062_subunit  (cytoplasm)

1321. r_PAS_chr1-1_0062_subunit_degradation
   326 H2O + 326 ATP + PAS_chr1-1_0062_subunit -> 326 H+ + 326 Phosphate + 9 L-Glutamine + 22 L-Glutamate + 326 ADP + 10 L-Methionine + 10 L-Serine + 17 L-Alanine + 13 L-Aspartate + 13 Glycine + 6 L-Asparagine + 19 L-Arginine + L-Tryptophan + 9 L-Phenylalanine + 18 L-Lysine + 8 L-Tyrosine + 19 L-Threonine + 4 L-Cysteine + 23 L-Leucine + 7 L-Histidine + 18 L-Valine + 14 L-Proline + 12 L-Isoleucine  (cytoplasm)

1322. r_PAS_chr1-1_0063_peptide_translation
   2734 H2O + 1367 ATP + 1367 GTP + 30 L-Tyrosyl-tRNA(Tyr) + 26 L-Alanyl-tRNA(Ala) + 23 L-Arginyl-tRNA(Arg) + 47 L-Asparaginyl-tRNA(Asn) + 8 L-Cysteinyl-tRNA(Cys) + 30 L-Glutaminyl-tRNA(Gln) + 40 Glycyl-tRNA(Gly) + 19 L-Histidyl-tRNA(His) + 38 L-Isoleucyl-tRNA(Ile) + 65 L-Leucyl-tRNA(Leu) + 44 L-Lysine-tRNA (Lys) + 17 L-Methionyl-tRNA (Met) + 41 L-Phenylalanyl-tRNA(Phe) + 25 L-Prolyl-tRNA(Pro) + 69 L-Seryl-tRNA(Ser) + 25 L-Threonyl-tRNA(Thr) + 10 L-Tryptophanyl-tRNA(Trp) + 38 L-Valyl-tRNA(Val) + 45 L-Aspartyl-tRNA(Asp) + 43 L-Glutamyl-tRNA(Glu) -> 2734 H+ + 2734 Phosphate + 1367 ADP + 1367 GDP + 30 tRNA(Tyr) + 26 tRNA(Ala) + 23 tRNA(Arg) + 47 tRNA(Asn) + 8 tRNA(Cys) + 30 tRNA(Gln) + 40 tRNA(Gly) + 19 tRNA(His) + 38 tRNA(Ile) + 65 tRNA(Leu) + 44 tRNA(Lys) + 17 tRNA(Met) + 41 tRNA(Phe) + 25 tRNA(Pro) + 69 tRNA(Ser) + 25 tRNA(Thr) + 10 tRNA(Trp) + 38 tRNA(Val) + 45 tRNA(Asp) + 43 tRNA (Glu) + PAS_chr1-1_0063_peptide  (cytoplasm)

1323. PAS_chr1-1_0063_Post_translation_PSTA_sec_RAC_complex
   PAS_chr1-1_0063_peptide -> PAS_chr1-1_0063_translocate_1  (cytoplasm)

1324. PAS_chr1-1_0063_Post_translation_PSTA_sec_Ssa1_Ydj1_Snl1_complex
   H2O + ATP + PAS_chr1-1_0063_translocate_1 -> H+ + Phosphate + ADP + PAS_chr1-1_0063_translocate_2  (cytoplasm)

1325. PAS_chr1-1_0063_Post_translation_PSTA_sec_SEC61SEC63C_complex
   PAS_chr1-1_0063_translocate_2 -> PAS_chr1-1_0063_translocate_3  (cytoplasm)

1326. r_PAS_chr1-1_0067_peptide_translation
   2126 H2O + 1063 ATP + 1063 GTP + 18 L-Tyrosyl-tRNA(Tyr) + 35 L-Alanyl-tRNA(Ala) + 21 L-Arginyl-tRNA(Arg) + 26 L-Asparaginyl-tRNA(Asn) + 5 L-Cysteinyl-tRNA(Cys) + 23 L-Glutaminyl-tRNA(Gln) + 32 Glycyl-tRNA(Gly) + 11 L-Histidyl-tRNA(His) + 31 L-Isoleucyl-tRNA(Ile) + 59 L-Leucyl-tRNA(Leu) + 35 L-Lysine-tRNA (Lys) + 6 L-Methionyl-tRNA (Met) + 17 L-Phenylalanyl-tRNA(Phe) + 22 L-Prolyl-tRNA(Pro) + 44 L-Seryl-tRNA(Ser) + 27 L-Threonyl-tRNA(Thr) + 4 L-Tryptophanyl-tRNA(Trp) + 45 L-Valyl-tRNA(Val) + 39 L-Aspartyl-tRNA(Asp) + 31 L-Glutamyl-tRNA(Glu) -> 2126 H+ + 2126 Phosphate + 1063 ADP + 1063 GDP + 18 tRNA(Tyr) + 35 tRNA(Ala) + 21 tRNA(Arg) + 26 tRNA(Asn) + 5 tRNA(Cys) + 23 tRNA(Gln) + 32 tRNA(Gly) + 11 tRNA(His) + 31 tRNA(Ile) + 59 tRNA(Leu) + 35 tRNA(Lys) + 6 tRNA(Met) + 17 tRNA(Phe) + 22 tRNA(Pro) + 44 tRNA(Ser) + 27 tRNA(Thr) + 4 tRNA(Trp) + 45 tRNA(Val) + 39 tRNA(Asp) + 31 tRNA (Glu) + PAS_chr1-1_0067_peptide  (cytoplasm)

1327. PAS_chr1-1_0067 folding into c (PAS_chr1-1_0067_folding_c)
   PAS_chr1-1_0067_peptide -> PAS_chr1-1_0067_folding  (cytoplasm)

1328. ACGAMPM_no_1_fwd_complex_formation
   PAS_chr1-1_0067_folding -> ACGAMPM_no_1_fwd_complex  (cytoplasm)

1329. ACGAMPM_no_1_rvs_complex_formation
   PAS_chr1-1_0067_folding -> ACGAMPM_no_1_rvs_complex  (cytoplasm)

1330. PAS_chr1-1_0067 Misfolding (PAS_chr1-1_0067_misfold_c)
   PAS_chr1-1_0067_folding -> PAS_chr1-1_0067_misfolding  (cytoplasm)

1331. PAS_chr1-1_0067 Misfolding (PAS_chr1-1_0067_degradation_misfolding_c)
   PAS_chr1-1_0067_misfolding -> PAS_chr1-1_0067_subunit  (cytoplasm)

1332. r_PAS_chr1-1_0067_subunit_degradation
   689 H2O + 689 ATP + PAS_chr1-1_0067_subunit -> 689 H+ + 689 Phosphate + 23 L-Glutamine + 31 L-Glutamate + 689 ADP + 6 L-Methionine + 44 L-Serine + 35 L-Alanine + 39 L-Aspartate + 32 Glycine + 26 L-Asparagine + 21 L-Arginine + 4 L-Tryptophan + 17 L-Phenylalanine + 35 L-Lysine + 18 L-Tyrosine + 27 L-Threonine + 5 L-Cysteine + 59 L-Leucine + 11 L-Histidine + 45 L-Valine + 22 L-Proline + 31 L-Isoleucine  (cytoplasm)

1333. r_PAS_chr1-1_0069_peptide_translation
   2282 H2O + 1141 ATP + 1141 GTP + 25 L-Tyrosyl-tRNA(Tyr) + 27 L-Alanyl-tRNA(Ala) + 30 L-Arginyl-tRNA(Arg) + 35 L-Asparaginyl-tRNA(Asn) + 10 L-Cysteinyl-tRNA(Cys) + 14 L-Glutaminyl-tRNA(Gln) + 27 Glycyl-tRNA(Gly) + 13 L-Histidyl-tRNA(His) + 43 L-Isoleucyl-tRNA(Ile) + 69 L-Leucyl-tRNA(Leu) + 24 L-Lysine-tRNA (Lys) + 23 L-Methionyl-tRNA (Met) + 50 L-Phenylalanyl-tRNA(Phe) + 23 L-Prolyl-tRNA(Pro) + 34 L-Seryl-tRNA(Ser) + 28 L-Threonyl-tRNA(Thr) + 19 L-Tryptophanyl-tRNA(Trp) + 35 L-Valyl-tRNA(Val) + 24 L-Aspartyl-tRNA(Asp) + 17 L-Glutamyl-tRNA(Glu) -> 2282 H+ + 2282 Phosphate + 1141 ADP + 1141 GDP + 25 tRNA(Tyr) + 27 tRNA(Ala) + 30 tRNA(Arg) + 35 tRNA(Asn) + 10 tRNA(Cys) + 14 tRNA(Gln) + 27 tRNA(Gly) + 13 tRNA(His) + 43 tRNA(Ile) + 69 tRNA(Leu) + 24 tRNA(Lys) + 23 tRNA(Met) + 50 tRNA(Phe) + 23 tRNA(Pro) + 34 tRNA(Ser) + 28 tRNA(Thr) + 19 tRNA(Trp) + 35 tRNA(Val) + 24 tRNA(Asp) + 17 tRNA (Glu) + PAS_chr1-1_0069_peptide  (cytoplasm)

1334. PAS_chr1-1_0069_Post_translation_PSTA_sec_RAC_complex
   PAS_chr1-1_0069_peptide -> PAS_chr1-1_0069_translocate_1  (cytoplasm)

1335. PAS_chr1-1_0069_Post_translation_PSTA_sec_Ssa1_Ydj1_Snl1_complex
   H2O + ATP + PAS_chr1-1_0069_translocate_1 -> H+ + Phosphate + ADP + PAS_chr1-1_0069_translocate_2  (cytoplasm)

1336. PAS_chr1-1_0069_Post_translation_PSTA_sec_SEC61SEC63C_complex
   PAS_chr1-1_0069_translocate_2 -> PAS_chr1-1_0069_translocate_3  (cytoplasm)

1337. r_PAS_chr1-1_0072_peptide_translation
   1450 H2O + 725 ATP + 725 GTP + 14 L-Tyrosyl-tRNA(Tyr) + 35 L-Alanyl-tRNA(Ala) + 11 L-Arginyl-tRNA(Arg) + 20 L-Asparaginyl-tRNA(Asn) + 3 L-Cysteinyl-tRNA(Cys) + 12 L-Glutaminyl-tRNA(Gln) + 29 Glycyl-tRNA(Gly) + 11 L-Histidyl-tRNA(His) + 19 L-Isoleucyl-tRNA(Ile) + 29 L-Leucyl-tRNA(Leu) + 28 L-Lysine-tRNA (Lys) + 8 L-Methionyl-tRNA (Met) + 16 L-Phenylalanyl-tRNA(Phe) + 16 L-Prolyl-tRNA(Pro) + 22 L-Seryl-tRNA(Ser) + 15 L-Threonyl-tRNA(Thr) + 3 L-Tryptophanyl-tRNA(Trp) + 26 L-Valyl-tRNA(Val) + 21 L-Aspartyl-tRNA(Asp) + 24 L-Glutamyl-tRNA(Glu) -> 1450 H+ + 1450 Phosphate + 725 ADP + 725 GDP + 14 tRNA(Tyr) + 35 tRNA(Ala) + 11 tRNA(Arg) + 20 tRNA(Asn) + 3 tRNA(Cys) + 12 tRNA(Gln) + 29 tRNA(Gly) + 11 tRNA(His) + 19 tRNA(Ile) + 29 tRNA(Leu) + 28 tRNA(Lys) + 8 tRNA(Met) + 16 tRNA(Phe) + 16 tRNA(Pro) + 22 tRNA(Ser) + 15 tRNA(Thr) + 3 tRNA(Trp) + 26 tRNA(Val) + 21 tRNA(Asp) + 24 tRNA (Glu) + PAS_chr1-1_0072_peptide  (cytoplasm)

1338. PAS_chr1-1_0072 folding into c (PAS_chr1-1_0072_folding_c)
   PAS_chr1-1_0072_peptide -> PAS_chr1-1_0072_folding  (cytoplasm)

1339. FBA2_no_1_fwd_complex_formation
   PAS_chr1-1_0072_folding -> FBA2_no_1_fwd_complex  (cytoplasm)

1340. FBA2_no_1_rvs_complex_formation
   PAS_chr1-1_0072_folding -> FBA2_no_1_rvs_complex  (cytoplasm)

1341. FBA3_no_1_fwd_complex_formation
   PAS_chr1-1_0072_folding -> FBA3_no_1_fwd_complex  (cytoplasm)

1342. FBA3_no_1_rvs_complex_formation
   PAS_chr1-1_0072_folding -> FBA3_no_1_rvs_complex  (cytoplasm)

1343. FBA_no_1_fwd_complex_formation
   PAS_chr1-1_0072_folding -> FBA_no_1_fwd_complex  (cytoplasm)

1344. FBA_no_1_rvs_complex_formation
   PAS_chr1-1_0072_folding -> FBA_no_1_rvs_complex  (cytoplasm)

1345. FBAx_no_1_fwd_complex_formation
   PAS_chr1-1_0072_folding -> FBAx_no_1_fwd_complex  (cytoplasm)

1346. FBAx_no_1_rvs_complex_formation
   PAS_chr1-1_0072_folding -> FBAx_no_1_rvs_complex  (cytoplasm)

1347. FBA3x_no_1_fwd_complex_formation
   PAS_chr1-1_0072_folding -> FBA3x_no_1_fwd_complex  (cytoplasm)

1348. FBA3x_no_1_rvs_complex_formation
   PAS_chr1-1_0072_folding -> FBA3x_no_1_rvs_complex  (cytoplasm)

1349. PAS_chr1-1_0072 Misfolding (PAS_chr1-1_0072_misfold_c)
   PAS_chr1-1_0072_folding -> PAS_chr1-1_0072_misfolding  (cytoplasm)

1350. PAS_chr1-1_0072 Misfolding (PAS_chr1-1_0072_degradation_misfolding_c)
   PAS_chr1-1_0072_misfolding -> PAS_chr1-1_0072_subunit  (cytoplasm)

1351. r_PAS_chr1-1_0072_subunit_degradation
   469 H2O + 469 ATP + PAS_chr1-1_0072_subunit -> 469 H+ + 469 Phosphate + 12 L-Glutamine + 24 L-Glutamate + 469 ADP + 8 L-Methionine + 22 L-Serine + 35 L-Alanine + 21 L-Aspartate + 29 Glycine + 20 L-Asparagine + 11 L-Arginine + 3 L-Tryptophan + 16 L-Phenylalanine + 28 L-Lysine + 14 L-Tyrosine + 15 L-Threonine + 3 L-Cysteine + 29 L-Leucine + 11 L-Histidine + 26 L-Valine + 16 L-Proline + 19 L-Isoleucine  (cytoplasm)

1352. r_PAS_chr1-1_0079_peptide_translation
   1674 H2O + 837 ATP + 837 GTP + 18 L-Tyrosyl-tRNA(Tyr) + 14 L-Alanyl-tRNA(Ala) + 10 L-Arginyl-tRNA(Arg) + 24 L-Asparaginyl-tRNA(Asn) + 5 L-Cysteinyl-tRNA(Cys) + 16 L-Glutaminyl-tRNA(Gln) + 13 Glycyl-tRNA(Gly) + 4 L-Histidyl-tRNA(His) + 34 L-Isoleucyl-tRNA(Ile) + 57 L-Leucyl-tRNA(Leu) + 34 L-Lysine-tRNA (Lys) + 8 L-Methionyl-tRNA (Met) + 19 L-Phenylalanyl-tRNA(Phe) + 6 L-Prolyl-tRNA(Pro) + 36 L-Seryl-tRNA(Ser) + 23 L-Threonyl-tRNA(Thr) + 7 L-Tryptophanyl-tRNA(Trp) + 20 L-Valyl-tRNA(Val) + 30 L-Aspartyl-tRNA(Asp) + 40 L-Glutamyl-tRNA(Glu) -> 1674 H+ + 1674 Phosphate + 837 ADP + 837 GDP + 18 tRNA(Tyr) + 14 tRNA(Ala) + 10 tRNA(Arg) + 24 tRNA(Asn) + 5 tRNA(Cys) + 16 tRNA(Gln) + 13 tRNA(Gly) + 4 tRNA(His) + 34 tRNA(Ile) + 57 tRNA(Leu) + 34 tRNA(Lys) + 8 tRNA(Met) + 19 tRNA(Phe) + 6 tRNA(Pro) + 36 tRNA(Ser) + 23 tRNA(Thr) + 7 tRNA(Trp) + 20 tRNA(Val) + 30 tRNA(Asp) + 40 tRNA (Glu) + PAS_chr1-1_0079_peptide  (cytoplasm)

1353. PAS_chr1-1_0079 folding into c (PAS_chr1-1_0079_folding_c)
   PAS_chr1-1_0079_peptide -> PAS_chr1-1_0079_folding  (cytoplasm)

1354. NTP1_no_5_fwd_complex_formation
   PAS_chr1-1_0079_folding -> NTP1_no_5_fwd_complex  (cytoplasm)

1355. PAS_chr1-1_0079 Misfolding (PAS_chr1-1_0079_misfold_c)
   PAS_chr1-1_0079_folding -> PAS_chr1-1_0079_misfolding  (cytoplasm)

1356. PAS_chr1-1_0079 Misfolding (PAS_chr1-1_0079_degradation_misfolding_c)
   PAS_chr1-1_0079_misfolding -> PAS_chr1-1_0079_subunit  (cytoplasm)

1357. r_PAS_chr1-1_0079_subunit_degradation
   542 H2O + 542 ATP + PAS_chr1-1_0079_subunit -> 542 H+ + 542 Phosphate + 16 L-Glutamine + 40 L-Glutamate + 542 ADP + 8 L-Methionine + 36 L-Serine + 14 L-Alanine + 30 L-Aspartate + 13 Glycine + 24 L-Asparagine + 10 L-Arginine + 7 L-Tryptophan + 19 L-Phenylalanine + 34 L-Lysine + 18 L-Tyrosine + 23 L-Threonine + 5 L-Cysteine + 57 L-Leucine + 4 L-Histidine + 20 L-Valine + 6 L-Proline + 34 L-Isoleucine  (cytoplasm)

1358. r_PAS_chr1-1_0081_peptide_translation
   1290 H2O + 645 ATP + 645 GTP + 12 L-Tyrosyl-tRNA(Tyr) + 23 L-Alanyl-tRNA(Ala) + 15 L-Arginyl-tRNA(Arg) + 15 L-Asparaginyl-tRNA(Asn) + 5 L-Cysteinyl-tRNA(Cys) + 18 L-Glutaminyl-tRNA(Gln) + 33 Glycyl-tRNA(Gly) + 7 L-Histidyl-tRNA(His) + 25 L-Isoleucyl-tRNA(Ile) + 30 L-Leucyl-tRNA(Leu) + 16 L-Lysine-tRNA (Lys) + 12 L-Methionyl-tRNA (Met) + 11 L-Phenylalanyl-tRNA(Phe) + 13 L-Prolyl-tRNA(Pro) + 22 L-Seryl-tRNA(Ser) + 18 L-Threonyl-tRNA(Thr) + 3 L-Tryptophanyl-tRNA(Trp) + 28 L-Valyl-tRNA(Val) + 4 L-Aspartyl-tRNA(Asp) + 12 L-Glutamyl-tRNA(Glu) -> 1290 H+ + 1290 Phosphate + 645 ADP + 645 GDP + 12 tRNA(Tyr) + 23 tRNA(Ala) + 15 tRNA(Arg) + 15 tRNA(Asn) + 5 tRNA(Cys) + 18 tRNA(Gln) + 33 tRNA(Gly) + 7 tRNA(His) + 25 tRNA(Ile) + 30 tRNA(Leu) + 16 tRNA(Lys) + 12 tRNA(Met) + 11 tRNA(Phe) + 13 tRNA(Pro) + 22 tRNA(Ser) + 18 tRNA(Thr) + 3 tRNA(Trp) + 28 tRNA(Val) + 4 tRNA(Asp) + 12 tRNA (Glu) + PAS_chr1-1_0081_peptide  (cytoplasm)

1359. PAS_chr1-1_0081_Post_translation_PSTA_sec_RAC_complex
   PAS_chr1-1_0081_peptide -> PAS_chr1-1_0081_translocate_1  (cytoplasm)

1360. PAS_chr1-1_0081_Post_translation_PSTA_sec_Ssa1_Ydj1_Snl1_complex
   H2O + ATP + PAS_chr1-1_0081_translocate_1 -> H+ + Phosphate + ADP + PAS_chr1-1_0081_translocate_2  (cytoplasm)

1361. PAS_chr1-1_0081_Post_translation_PSTA_sec_SEC61SEC63C_complex
   PAS_chr1-1_0081_translocate_2 -> PAS_chr1-1_0081_translocate_3  (cytoplasm)

1362. r_PAS_chr1-1_0103_peptide_translation
   1226 H2O + 613 ATP + 613 GTP + 11 L-Tyrosyl-tRNA(Tyr) + 16 L-Alanyl-tRNA(Ala) + 11 L-Arginyl-tRNA(Arg) + 9 L-Asparaginyl-tRNA(Asn) + 6 L-Cysteinyl-tRNA(Cys) + 16 L-Glutaminyl-tRNA(Gln) + 18 Glycyl-tRNA(Gly) + 9 L-Histidyl-tRNA(His) + 23 L-Isoleucyl-tRNA(Ile) + 23 L-Leucyl-tRNA(Leu) + 13 L-Lysine-tRNA (Lys) + 5 L-Methionyl-tRNA (Met) + 17 L-Phenylalanyl-tRNA(Phe) + 24 L-Prolyl-tRNA(Pro) + 24 L-Seryl-tRNA(Ser) + 22 L-Threonyl-tRNA(Thr) + 10 L-Tryptophanyl-tRNA(Trp) + 13 L-Valyl-tRNA(Val) + 21 L-Aspartyl-tRNA(Asp) + 15 L-Glutamyl-tRNA(Glu) -> 1226 H+ + 1226 Phosphate + 613 ADP + 613 GDP + 11 tRNA(Tyr) + 16 tRNA(Ala) + 11 tRNA(Arg) + 9 tRNA(Asn) + 6 tRNA(Cys) + 16 tRNA(Gln) + 18 tRNA(Gly) + 9 tRNA(His) + 23 tRNA(Ile) + 23 tRNA(Leu) + 13 tRNA(Lys) + 5 tRNA(Met) + 17 tRNA(Phe) + 24 tRNA(Pro) + 24 tRNA(Ser) + 22 tRNA(Thr) + 10 tRNA(Trp) + 13 tRNA(Val) + 21 tRNA(Asp) + 15 tRNA (Glu) + PAS_chr1-1_0103_peptide  (cytoplasm)

1363. PAS_chr1-1_0103 signal peptide recognition (PAS_chr1-1_0103_co_translation_TC_sec_SRPC_complex)
   PAS_chr1-1_0103_peptide -> PAS_chr1-1_0103_translocate_1  (cytoplasm)

1364. PAS_chr1-1_0103 signal peptide recognition (PAS_chr1-1_0103_co_translation_TC_sec_SRC_complex)
   PAS_chr1-1_0103_translocate_1 -> PAS_chr1-1_0103_translocate_2  (cytoplasm)

1365. Biding of PAS_chr1-1_0103-SRPC-SRC to the translocator SEC61C SRCPC and SRC dissociation (PAS_chr1-1_0103_co_translation_TC_sec_SEC61C_complex)
   2 H2O + 2 GTP + PAS_chr1-1_0103_translocate_2 -> H+ + 2 Phosphate + 2 GDP + PAS_chr1-1_0103_translocate_3  (cytoplasm)

1366. Biding of PAS_chr1-1_0103-SRPC-SRC to the translocator SEC61C alternative SRCPC and SRC dissociation (PAS_chr1-1_0103_co_translation_TC_sec_SSH1C_complex)
   2 H2O + 2 GTP + PAS_chr1-1_0103_translocate_2 -> H+ + 2 Phosphate + 2 GDP + PAS_chr1-1_0103_translocate_3  (cytoplasm)

1367. r_PAS_chr1-1_0107_peptide_translation
   1834 H2O + 917 ATP + 917 GTP + 17 L-Tyrosyl-tRNA(Tyr) + 40 L-Alanyl-tRNA(Ala) + 14 L-Arginyl-tRNA(Arg) + 21 L-Asparaginyl-tRNA(Asn) + 5 L-Cysteinyl-tRNA(Cys) + 18 L-Glutaminyl-tRNA(Gln) + 52 Glycyl-tRNA(Gly) + 4 L-Histidyl-tRNA(His) + 29 L-Isoleucyl-tRNA(Ile) + 30 L-Leucyl-tRNA(Leu) + 33 L-Lysine-tRNA (Lys) + 8 L-Methionyl-tRNA (Met) + 20 L-Phenylalanyl-tRNA(Phe) + 16 L-Prolyl-tRNA(Pro) + 36 L-Seryl-tRNA(Ser) + 18 L-Threonyl-tRNA(Thr) + 6 L-Tryptophanyl-tRNA(Trp) + 38 L-Valyl-tRNA(Val) + 18 L-Aspartyl-tRNA(Asp) + 35 L-Glutamyl-tRNA(Glu) -> 1834 H+ + 1834 Phosphate + 917 ADP + 917 GDP + 17 tRNA(Tyr) + 40 tRNA(Ala) + 14 tRNA(Arg) + 21 tRNA(Asn) + 5 tRNA(Cys) + 18 tRNA(Gln) + 52 tRNA(Gly) + 4 tRNA(His) + 29 tRNA(Ile) + 30 tRNA(Leu) + 33 tRNA(Lys) + 8 tRNA(Met) + 20 tRNA(Phe) + 16 tRNA(Pro) + 36 tRNA(Ser) + 18 tRNA(Thr) + 6 tRNA(Trp) + 38 tRNA(Val) + 18 tRNA(Asp) + 35 tRNA (Glu) + PAS_chr1-1_0107_peptide  (cytoplasm)

1368. PAS_chr1-1_0107 folding into c (PAS_chr1-1_0107_folding_c)
   PAS_chr1-1_0107_peptide -> PAS_chr1-1_0107_folding  (cytoplasm)

1369. GLUDyi_no_1_fwd_complex_formation
   PAS_chr1-1_0107_folding -> GLUDyi_no_1_fwd_complex  (cytoplasm)

1370. PAS_chr1-1_0107 Misfolding (PAS_chr1-1_0107_misfold_c)
   PAS_chr1-1_0107_folding -> PAS_chr1-1_0107_misfolding  (cytoplasm)

1371. PAS_chr1-1_0107 Misfolding (PAS_chr1-1_0107_degradation_misfolding_c)
   PAS_chr1-1_0107_misfolding -> PAS_chr1-1_0107_subunit  (cytoplasm)

1372. r_PAS_chr1-1_0107_subunit_degradation
   594 H2O + 594 ATP + PAS_chr1-1_0107_subunit -> 594 H+ + 594 Phosphate + 18 L-Glutamine + 35 L-Glutamate + 594 ADP + 8 L-Methionine + 36 L-Serine + 40 L-Alanine + 18 L-Aspartate + 52 Glycine + 21 L-Asparagine + 14 L-Arginine + 6 L-Tryptophan + 20 L-Phenylalanine + 33 L-Lysine + 17 L-Tyrosine + 18 L-Threonine + 5 L-Cysteine + 30 L-Leucine + 4 L-Histidine + 38 L-Valine + 16 L-Proline + 29 L-Isoleucine  (cytoplasm)

1373. r_PAS_chr1-1_0111_peptide_translation
   2850 H2O + 1425 ATP + 1425 GTP + 29 L-Tyrosyl-tRNA(Tyr) + 53 L-Alanyl-tRNA(Ala) + 36 L-Arginyl-tRNA(Arg) + 28 L-Asparaginyl-tRNA(Asn) + 9 L-Cysteinyl-tRNA(Cys) + 26 L-Glutaminyl-tRNA(Gln) + 47 Glycyl-tRNA(Gly) + 21 L-Histidyl-tRNA(His) + 33 L-Isoleucyl-tRNA(Ile) + 74 L-Leucyl-tRNA(Leu) + 41 L-Lysine-tRNA (Lys) + 8 L-Methionyl-tRNA (Met) + 22 L-Phenylalanyl-tRNA(Phe) + 30 L-Prolyl-tRNA(Pro) + 52 L-Seryl-tRNA(Ser) + 48 L-Threonyl-tRNA(Thr) + 10 L-Tryptophanyl-tRNA(Trp) + 60 L-Valyl-tRNA(Val) + 38 L-Aspartyl-tRNA(Asp) + 47 L-Glutamyl-tRNA(Glu) -> 2850 H+ + 2850 Phosphate + 1425 ADP + 1425 GDP + 29 tRNA(Tyr) + 53 tRNA(Ala) + 36 tRNA(Arg) + 28 tRNA(Asn) + 9 tRNA(Cys) + 26 tRNA(Gln) + 47 tRNA(Gly) + 21 tRNA(His) + 33 tRNA(Ile) + 74 tRNA(Leu) + 41 tRNA(Lys) + 8 tRNA(Met) + 22 tRNA(Phe) + 30 tRNA(Pro) + 52 tRNA(Ser) + 48 tRNA(Thr) + 10 tRNA(Trp) + 60 tRNA(Val) + 38 tRNA(Asp) + 47 tRNA (Glu) + PAS_chr1-1_0111_peptide  (cytoplasm)

1374. PAS_chr1-1_0111 folding into c (PAS_chr1-1_0111_folding_c)
   PAS_chr1-1_0111_peptide -> PAS_chr1-1_0111_folding  (cytoplasm)

1375. AMPTASECG_no_4_fwd_complex_formation
   PAS_chr1-1_0111_folding -> AMPTASECG_no_4_fwd_complex  (cytoplasm)

1376. PAS_chr1-1_0111 Misfolding (PAS_chr1-1_0111_misfold_c)
   PAS_chr1-1_0111_folding -> PAS_chr1-1_0111_misfolding  (cytoplasm)

1377. PAS_chr1-1_0111 Misfolding (PAS_chr1-1_0111_degradation_misfolding_c)
   PAS_chr1-1_0111_misfolding -> PAS_chr1-1_0111_subunit  (cytoplasm)

1378. r_PAS_chr1-1_0111_subunit_degradation
   924 H2O + 924 ATP + PAS_chr1-1_0111_subunit -> 924 H+ + 924 Phosphate + 26 L-Glutamine + 47 L-Glutamate + 924 ADP + 8 L-Methionine + 52 L-Serine + 53 L-Alanine + 38 L-Aspartate + 47 Glycine + 28 L-Asparagine + 36 L-Arginine + 10 L-Tryptophan + 22 L-Phenylalanine + 41 L-Lysine + 29 L-Tyrosine + 48 L-Threonine + 9 L-Cysteine + 74 L-Leucine + 21 L-Histidine + 60 L-Valine + 30 L-Proline + 33 L-Isoleucine  (cytoplasm)

1379. r_PAS_chr1-1_0114_peptide_translation
   1478 H2O + 739 ATP + 739 GTP + 12 L-Tyrosyl-tRNA(Tyr) + 21 L-Alanyl-tRNA(Ala) + 12 L-Arginyl-tRNA(Arg) + 17 L-Asparaginyl-tRNA(Asn) + 8 L-Cysteinyl-tRNA(Cys) + 8 L-Glutaminyl-tRNA(Gln) + 28 Glycyl-tRNA(Gly) + 7 L-Histidyl-tRNA(His) + 27 L-Isoleucyl-tRNA(Ile) + 36 L-Leucyl-tRNA(Leu) + 31 L-Lysine-tRNA (Lys) + 7 L-Methionyl-tRNA (Met) + 16 L-Phenylalanyl-tRNA(Phe) + 7 L-Prolyl-tRNA(Pro) + 26 L-Seryl-tRNA(Ser) + 16 L-Threonyl-tRNA(Thr) + 5 L-Tryptophanyl-tRNA(Trp) + 33 L-Valyl-tRNA(Val) + 30 L-Aspartyl-tRNA(Asp) + 22 L-Glutamyl-tRNA(Glu) -> 1478 H+ + 1478 Phosphate + 739 ADP + 739 GDP + 12 tRNA(Tyr) + 21 tRNA(Ala) + 12 tRNA(Arg) + 17 tRNA(Asn) + 8 tRNA(Cys) + 8 tRNA(Gln) + 28 tRNA(Gly) + 7 tRNA(His) + 27 tRNA(Ile) + 36 tRNA(Leu) + 31 tRNA(Lys) + 7 tRNA(Met) + 16 tRNA(Phe) + 7 tRNA(Pro) + 26 tRNA(Ser) + 16 tRNA(Thr) + 5 tRNA(Trp) + 33 tRNA(Val) + 30 tRNA(Asp) + 22 tRNA (Glu) + PAS_chr1-1_0114_peptide  (cytoplasm)

1380. PAS_chr1-1_0114 folding into c (PAS_chr1-1_0114_folding_c)
   PAS_chr1-1_0114_peptide -> PAS_chr1-1_0114_folding  (cytoplasm)

1381. NTP1_no_6_fwd_complex_formation
   PAS_chr1-1_0114_folding -> NTP1_no_6_fwd_complex  (cytoplasm)

1382. PAS_chr1-1_0114 Misfolding (PAS_chr1-1_0114_misfold_c)
   PAS_chr1-1_0114_folding -> PAS_chr1-1_0114_misfolding  (cytoplasm)

1383. PAS_chr1-1_0114 Misfolding (PAS_chr1-1_0114_degradation_misfolding_c)
   PAS_chr1-1_0114_misfolding -> PAS_chr1-1_0114_subunit  (cytoplasm)

1384. r_PAS_chr1-1_0114_subunit_degradation
   478 H2O + 478 ATP + PAS_chr1-1_0114_subunit -> 478 H+ + 478 Phosphate + 8 L-Glutamine + 22 L-Glutamate + 478 ADP + 7 L-Methionine + 26 L-Serine + 21 L-Alanine + 30 L-Aspartate + 28 Glycine + 17 L-Asparagine + 12 L-Arginine + 5 L-Tryptophan + 16 L-Phenylalanine + 31 L-Lysine + 12 L-Tyrosine + 16 L-Threonine + 8 L-Cysteine + 36 L-Leucine + 7 L-Histidine + 33 L-Valine + 7 L-Proline + 27 L-Isoleucine  (cytoplasm)

1385. r_PAS_chr1-1_0117_peptide_translation
   4890 H2O + 2445 ATP + 2445 GTP + 12 L-Tyrosyl-tRNA(Tyr) + 97 L-Alanyl-tRNA(Ala) + 60 L-Arginyl-tRNA(Arg) + 40 L-Asparaginyl-tRNA(Asn) + 14 L-Cysteinyl-tRNA(Cys) + 35 L-Glutaminyl-tRNA(Gln) + 75 Glycyl-tRNA(Gly) + 23 L-Histidyl-tRNA(His) + 87 L-Isoleucyl-tRNA(Ile) + 133 L-Leucyl-tRNA(Leu) + 62 L-Lysine-tRNA (Lys) + 22 L-Methionyl-tRNA (Met) + 57 L-Phenylalanyl-tRNA(Phe) + 48 L-Prolyl-tRNA(Pro) + 111 L-Seryl-tRNA(Ser) + 81 L-Threonyl-tRNA(Thr) + 18 L-Tryptophanyl-tRNA(Trp) + 103 L-Valyl-tRNA(Val) + 80 L-Aspartyl-tRNA(Asp) + 64 L-Glutamyl-tRNA(Glu) -> 4890 H+ + 4890 Phosphate + 2445 ADP + 2445 GDP + 12 tRNA(Tyr) + 97 tRNA(Ala) + 60 tRNA(Arg) + 40 tRNA(Asn) + 14 tRNA(Cys) + 35 tRNA(Gln) + 75 tRNA(Gly) + 23 tRNA(His) + 87 tRNA(Ile) + 133 tRNA(Leu) + 62 tRNA(Lys) + 22 tRNA(Met) + 57 tRNA(Phe) + 48 tRNA(Pro) + 111 tRNA(Ser) + 81 tRNA(Thr) + 18 tRNA(Trp) + 103 tRNA(Val) + 80 tRNA(Asp) + 64 tRNA (Glu) + PAS_chr1-1_0117_peptide  (cytoplasm)

1386. PAS_chr1-1_0117_Post_translation_PSTA_sec_RAC_complex
   PAS_chr1-1_0117_peptide -> PAS_chr1-1_0117_translocate_1  (cytoplasm)

1387. PAS_chr1-1_0117_Post_translation_PSTA_sec_Ssa1_Ydj1_Snl1_complex
   H2O + ATP + PAS_chr1-1_0117_translocate_1 -> H+ + Phosphate + ADP + PAS_chr1-1_0117_translocate_2  (cytoplasm)

1388. PAS_chr1-1_0117_Post_translation_PSTA_sec_SEC61SEC63C_complex
   PAS_chr1-1_0117_translocate_2 -> PAS_chr1-1_0117_translocate_3  (cytoplasm)

1389. r_PAS_chr1-1_0124_peptide_translation
   374 H2O + 187 ATP + 187 GTP + 5 L-Tyrosyl-tRNA(Tyr) + 4 L-Alanyl-tRNA(Ala) + 6 L-Arginyl-tRNA(Arg) + 7 L-Asparaginyl-tRNA(Asn) + 3 L-Cysteinyl-tRNA(Cys) + 5 L-Glutaminyl-tRNA(Gln) + 3 Glycyl-tRNA(Gly) + 4 L-Histidyl-tRNA(His) + 4 L-Isoleucyl-tRNA(Ile) + 8 L-Leucyl-tRNA(Leu) + 6 L-Lysine-tRNA (Lys) + 3 L-Methionyl-tRNA (Met) + 2 L-Phenylalanyl-tRNA(Phe) + 4 L-Prolyl-tRNA(Pro) + 8 L-Seryl-tRNA(Ser) + L-Threonyl-tRNA(Thr) + L-Tryptophanyl-tRNA(Trp) + 5 L-Valyl-tRNA(Val) + 8 L-Aspartyl-tRNA(Asp) + 6 L-Glutamyl-tRNA(Glu) -> 374 H+ + 374 Phosphate + 187 ADP + 187 GDP + 5 tRNA(Tyr) + 4 tRNA(Ala) + 6 tRNA(Arg) + 7 tRNA(Asn) + 3 tRNA(Cys) + 5 tRNA(Gln) + 3 tRNA(Gly) + 4 tRNA(His) + 4 tRNA(Ile) + 8 tRNA(Leu) + 6 tRNA(Lys) + 3 tRNA(Met) + 2 tRNA(Phe) + 4 tRNA(Pro) + 8 tRNA(Ser) + tRNA(Thr) + tRNA(Trp) + 5 tRNA(Val) + 8 tRNA(Asp) + 6 tRNA (Glu) + PAS_chr1-1_0124_peptide  (cytoplasm)

1390. r_PAS_chr1-1_0127_peptide_translation
   1558 H2O + 779 ATP + 779 GTP + 18 L-Tyrosyl-tRNA(Tyr) + 29 L-Alanyl-tRNA(Ala) + 8 L-Arginyl-tRNA(Arg) + 11 L-Asparaginyl-tRNA(Asn) + 2 L-Cysteinyl-tRNA(Cys) + 6 L-Glutaminyl-tRNA(Gln) + 33 Glycyl-tRNA(Gly) + 12 L-Histidyl-tRNA(His) + 23 L-Isoleucyl-tRNA(Ile) + 43 L-Leucyl-tRNA(Leu) + 23 L-Lysine-tRNA (Lys) + 7 L-Methionyl-tRNA (Met) + 14 L-Phenylalanyl-tRNA(Phe) + 13 L-Prolyl-tRNA(Pro) + 34 L-Seryl-tRNA(Ser) + 21 L-Threonyl-tRNA(Thr) + 4 L-Tryptophanyl-tRNA(Trp) + 37 L-Valyl-tRNA(Val) + 25 L-Aspartyl-tRNA(Asp) + 26 L-Glutamyl-tRNA(Glu) -> 1558 H+ + 1558 Phosphate + 779 ADP + 779 GDP + 18 tRNA(Tyr) + 29 tRNA(Ala) + 8 tRNA(Arg) + 11 tRNA(Asn) + 2 tRNA(Cys) + 6 tRNA(Gln) + 33 tRNA(Gly) + 12 tRNA(His) + 23 tRNA(Ile) + 43 tRNA(Leu) + 23 tRNA(Lys) + 7 tRNA(Met) + 14 tRNA(Phe) + 13 tRNA(Pro) + 34 tRNA(Ser) + 21 tRNA(Thr) + 4 tRNA(Trp) + 37 tRNA(Val) + 25 tRNA(Asp) + 26 tRNA (Glu) + PAS_chr1-1_0127_peptide  (cytoplasm)

1391. PAS_chr1-1_0127 signal peptide recognition (PAS_chr1-1_0127_co_translation_TC_sec_SRPC_complex)
   PAS_chr1-1_0127_peptide -> PAS_chr1-1_0127_translocate_1  (cytoplasm)

1392. PAS_chr1-1_0127 signal peptide recognition (PAS_chr1-1_0127_co_translation_TC_sec_SRC_complex)
   PAS_chr1-1_0127_translocate_1 -> PAS_chr1-1_0127_translocate_2  (cytoplasm)

1393. Biding of PAS_chr1-1_0127-SRPC-SRC to the translocator SEC61C SRCPC and SRC dissociation (PAS_chr1-1_0127_co_translation_TC_sec_SEC61C_complex)
   2 H2O + 2 GTP + PAS_chr1-1_0127_translocate_2 -> H+ + 2 Phosphate + 2 GDP + PAS_chr1-1_0127_translocate_3  (cytoplasm)

1394. Biding of PAS_chr1-1_0127-SRPC-SRC to the translocator SEC61C alternative SRCPC and SRC dissociation (PAS_chr1-1_0127_co_translation_TC_sec_SSH1C_complex)
   2 H2O + 2 GTP + PAS_chr1-1_0127_translocate_2 -> H+ + 2 Phosphate + 2 GDP + PAS_chr1-1_0127_translocate_3  (cytoplasm)

1395. r_PAS_chr1-1_0129_peptide_translation
   1610 H2O + 805 ATP + 805 GTP + 15 L-Tyrosyl-tRNA(Tyr) + 16 L-Alanyl-tRNA(Ala) + 15 L-Arginyl-tRNA(Arg) + 26 L-Asparaginyl-tRNA(Asn) + 8 L-Cysteinyl-tRNA(Cys) + 15 L-Glutaminyl-tRNA(Gln) + 19 Glycyl-tRNA(Gly) + 20 L-Histidyl-tRNA(His) + 27 L-Isoleucyl-tRNA(Ile) + 36 L-Leucyl-tRNA(Leu) + 26 L-Lysine-tRNA (Lys) + 6 L-Methionyl-tRNA (Met) + 20 L-Phenylalanyl-tRNA(Phe) + 23 L-Prolyl-tRNA(Pro) + 27 L-Seryl-tRNA(Ser) + 19 L-Threonyl-tRNA(Thr) + 10 L-Tryptophanyl-tRNA(Trp) + 23 L-Valyl-tRNA(Val) + 28 L-Aspartyl-tRNA(Asp) + 23 L-Glutamyl-tRNA(Glu) -> 1610 H+ + 1610 Phosphate + 805 ADP + 805 GDP + 15 tRNA(Tyr) + 16 tRNA(Ala) + 15 tRNA(Arg) + 26 tRNA(Asn) + 8 tRNA(Cys) + 15 tRNA(Gln) + 19 tRNA(Gly) + 20 tRNA(His) + 27 tRNA(Ile) + 36 tRNA(Leu) + 26 tRNA(Lys) + 6 tRNA(Met) + 20 tRNA(Phe) + 23 tRNA(Pro) + 27 tRNA(Ser) + 19 tRNA(Thr) + 10 tRNA(Trp) + 23 tRNA(Val) + 28 tRNA(Asp) + 23 tRNA (Glu) + PAS_chr1-1_0129_peptide  (cytoplasm)

1396. r_PAS_chr1-1_0132_peptide_translation
   1234 H2O + 617 ATP + 617 GTP + 8 L-Tyrosyl-tRNA(Tyr) + 30 L-Alanyl-tRNA(Ala) + 14 L-Arginyl-tRNA(Arg) + 9 L-Asparaginyl-tRNA(Asn) + 2 L-Cysteinyl-tRNA(Cys) + 10 L-Glutaminyl-tRNA(Gln) + 29 Glycyl-tRNA(Gly) + 13 L-Histidyl-tRNA(His) + 18 L-Isoleucyl-tRNA(Ile) + 30 L-Leucyl-tRNA(Leu) + 8 L-Lysine-tRNA (Lys) + 9 L-Methionyl-tRNA (Met) + 11 L-Phenylalanyl-tRNA(Phe) + 18 L-Prolyl-tRNA(Pro) + 23 L-Seryl-tRNA(Ser) + 15 L-Threonyl-tRNA(Thr) + 27 L-Valyl-tRNA(Val) + 17 L-Aspartyl-tRNA(Asp) + 17 L-Glutamyl-tRNA(Glu) -> 1234 H+ + 1234 Phosphate + 617 ADP + 617 GDP + 8 tRNA(Tyr) + 30 tRNA(Ala) + 14 tRNA(Arg) + 9 tRNA(Asn) + 2 tRNA(Cys) + 10 tRNA(Gln) + 29 tRNA(Gly) + 13 tRNA(His) + 18 tRNA(Ile) + 30 tRNA(Leu) + 8 tRNA(Lys) + 9 tRNA(Met) + 11 tRNA(Phe) + 18 tRNA(Pro) + 23 tRNA(Ser) + 15 tRNA(Thr) + 27 tRNA(Val) + 17 tRNA(Asp) + 17 tRNA (Glu) + PAS_chr1-1_0132_peptide  (cytoplasm)

1397. PAS_chr1-1_0132 folding into c (PAS_chr1-1_0132_folding_c)
   PAS_chr1-1_0132_peptide -> PAS_chr1-1_0132_folding  (cytoplasm)

1398. PUNP1m_no_1_fwd_complex_formation
   PAS_chr1-1_0132_folding -> PUNP1m_no_1_fwd_complex  (cytoplasm)

1399. PUNP1m_no_1_rvs_complex_formation
   PAS_chr1-1_0132_folding -> PUNP1m_no_1_rvs_complex  (cytoplasm)

1400. PUNP3m_no_1_fwd_complex_formation
   PAS_chr1-1_0132_folding -> PUNP3m_no_1_fwd_complex  (cytoplasm)

1401. PUNP3m_no_1_rvs_complex_formation
   PAS_chr1-1_0132_folding -> PUNP3m_no_1_rvs_complex  (cytoplasm)

1402. PUNP7_no_1_fwd_complex_formation
   PAS_chr1-1_0132_folding -> PUNP7_no_1_fwd_complex  (cytoplasm)

1403. PUNP7_no_1_rvs_complex_formation
   PAS_chr1-1_0132_folding -> PUNP7_no_1_rvs_complex  (cytoplasm)

1404. TMDPP_no_1_fwd_complex_formation
   PAS_chr1-1_0132_folding -> TMDPP_no_1_fwd_complex  (cytoplasm)

1405. TMDPP_no_1_rvs_complex_formation
   PAS_chr1-1_0132_folding -> TMDPP_no_1_rvs_complex  (cytoplasm)

1406. NP1_no_1_fwd_complex_formation
   PAS_chr1-1_0132_folding -> NP1_no_1_fwd_complex  (cytoplasm)

1407. NP1_no_1_rvs_complex_formation
   PAS_chr1-1_0132_folding -> NP1_no_1_rvs_complex  (cytoplasm)

1408. DURIPP_no_1_fwd_complex_formation
   PAS_chr1-1_0132_folding -> DURIPP_no_1_fwd_complex  (cytoplasm)

1409. DURIPP_no_1_rvs_complex_formation
   PAS_chr1-1_0132_folding -> DURIPP_no_1_rvs_complex  (cytoplasm)

1410. PUNP1_no_1_fwd_complex_formation
   PAS_chr1-1_0132_folding -> PUNP1_no_1_fwd_complex  (cytoplasm)

1411. PUNP1_no_1_rvs_complex_formation
   PAS_chr1-1_0132_folding -> PUNP1_no_1_rvs_complex  (cytoplasm)

1412. PUNP2_no_1_fwd_complex_formation
   PAS_chr1-1_0132_folding -> PUNP2_no_1_fwd_complex  (cytoplasm)

1413. PUNP2_no_1_rvs_complex_formation
   PAS_chr1-1_0132_folding -> PUNP2_no_1_rvs_complex  (cytoplasm)

1414. PUNP3_no_1_fwd_complex_formation
   PAS_chr1-1_0132_folding -> PUNP3_no_1_fwd_complex  (cytoplasm)

1415. PUNP3_no_1_rvs_complex_formation
   PAS_chr1-1_0132_folding -> PUNP3_no_1_rvs_complex  (cytoplasm)

1416. PUNP4_no_1_fwd_complex_formation
   PAS_chr1-1_0132_folding -> PUNP4_no_1_fwd_complex  (cytoplasm)

1417. PUNP4_no_1_rvs_complex_formation
   PAS_chr1-1_0132_folding -> PUNP4_no_1_rvs_complex  (cytoplasm)

1418. PUNP5_no_1_fwd_complex_formation
   PAS_chr1-1_0132_folding -> PUNP5_no_1_fwd_complex  (cytoplasm)

1419. PUNP5_no_1_rvs_complex_formation
   PAS_chr1-1_0132_folding -> PUNP5_no_1_rvs_complex  (cytoplasm)

1420. PUNP6_no_1_fwd_complex_formation
   PAS_chr1-1_0132_folding -> PUNP6_no_1_fwd_complex  (cytoplasm)

1421. PUNP6_no_1_rvs_complex_formation
   PAS_chr1-1_0132_folding -> PUNP6_no_1_rvs_complex  (cytoplasm)

1422. PAS_chr1-1_0132 Misfolding (PAS_chr1-1_0132_misfold_c)
   PAS_chr1-1_0132_folding -> PAS_chr1-1_0132_misfolding  (cytoplasm)

1423. PAS_chr1-1_0132 Misfolding (PAS_chr1-1_0132_degradation_misfolding_c)
   PAS_chr1-1_0132_misfolding -> PAS_chr1-1_0132_subunit  (cytoplasm)

1424. r_PAS_chr1-1_0132_subunit_degradation
   399 H2O + 399 ATP + PAS_chr1-1_0132_subunit -> 399 H+ + 399 Phosphate + 10 L-Glutamine + 17 L-Glutamate + 399 ADP + 9 L-Methionine + 23 L-Serine + 30 L-Alanine + 17 L-Aspartate + 29 Glycine + 9 L-Asparagine + 14 L-Arginine + 11 L-Phenylalanine + 8 L-Lysine + 8 L-Tyrosine + 15 L-Threonine + 2 L-Cysteine + 30 L-Leucine + 13 L-Histidine + 27 L-Valine + 18 L-Proline + 18 L-Isoleucine  (cytoplasm)

1425. r_PAS_chr1-1_0155_peptide_translation
   886 H2O + 443 ATP + 443 GTP + 5 L-Tyrosyl-tRNA(Tyr) + 16 L-Alanyl-tRNA(Ala) + 7 L-Arginyl-tRNA(Arg) + 6 L-Asparaginyl-tRNA(Asn) + L-Cysteinyl-tRNA(Cys) + 11 L-Glutaminyl-tRNA(Gln) + 14 Glycyl-tRNA(Gly) + 2 L-Histidyl-tRNA(His) + 8 L-Isoleucyl-tRNA(Ile) + 19 L-Leucyl-tRNA(Leu) + 32 L-Lysine-tRNA (Lys) + 2 L-Methionyl-tRNA (Met) + 5 L-Phenylalanyl-tRNA(Phe) + 13 L-Prolyl-tRNA(Pro) + 21 L-Seryl-tRNA(Ser) + 9 L-Threonyl-tRNA(Thr) + L-Tryptophanyl-tRNA(Trp) + 19 L-Valyl-tRNA(Val) + 11 L-Aspartyl-tRNA(Asp) + 19 L-Glutamyl-tRNA(Glu) -> 886 H+ + 886 Phosphate + 443 ADP + 443 GDP + 5 tRNA(Tyr) + 16 tRNA(Ala) + 7 tRNA(Arg) + 6 tRNA(Asn) + tRNA(Cys) + 11 tRNA(Gln) + 14 tRNA(Gly) + 2 tRNA(His) + 8 tRNA(Ile) + 19 tRNA(Leu) + 32 tRNA(Lys) + 2 tRNA(Met) + 5 tRNA(Phe) + 13 tRNA(Pro) + 21 tRNA(Ser) + 9 tRNA(Thr) + tRNA(Trp) + 19 tRNA(Val) + 11 tRNA(Asp) + 19 tRNA (Glu) + PAS_chr1-1_0155_peptide  (cytoplasm)

1426. r_PAS_chr1-1_0158_peptide_translation
   1058 H2O + 529 ATP + 529 GTP + 8 L-Tyrosyl-tRNA(Tyr) + 31 L-Alanyl-tRNA(Ala) + 6 L-Arginyl-tRNA(Arg) + 16 L-Asparaginyl-tRNA(Asn) + 4 L-Cysteinyl-tRNA(Cys) + 7 L-Glutaminyl-tRNA(Gln) + 27 Glycyl-tRNA(Gly) + 7 L-Histidyl-tRNA(His) + 10 L-Isoleucyl-tRNA(Ile) + 24 L-Leucyl-tRNA(Leu) + 7 L-Lysine-tRNA (Lys) + 9 L-Methionyl-tRNA (Met) + 22 L-Phenylalanyl-tRNA(Phe) + 8 L-Prolyl-tRNA(Pro) + 16 L-Seryl-tRNA(Ser) + 18 L-Threonyl-tRNA(Thr) + 6 L-Tryptophanyl-tRNA(Trp) + 22 L-Valyl-tRNA(Val) + 6 L-Aspartyl-tRNA(Asp) + 10 L-Glutamyl-tRNA(Glu) -> 1058 H+ + 1058 Phosphate + 529 ADP + 529 GDP + 8 tRNA(Tyr) + 31 tRNA(Ala) + 6 tRNA(Arg) + 16 tRNA(Asn) + 4 tRNA(Cys) + 7 tRNA(Gln) + 27 tRNA(Gly) + 7 tRNA(His) + 10 tRNA(Ile) + 24 tRNA(Leu) + 7 tRNA(Lys) + 9 tRNA(Met) + 22 tRNA(Phe) + 8 tRNA(Pro) + 16 tRNA(Ser) + 18 tRNA(Thr) + 6 tRNA(Trp) + 22 tRNA(Val) + 6 tRNA(Asp) + 10 tRNA (Glu) + PAS_chr1-1_0158_peptide  (cytoplasm)

1427. PAS_chr1-1_0158_Post_translation_PSTA_sec_RAC_complex
   PAS_chr1-1_0158_peptide -> PAS_chr1-1_0158_translocate_1  (cytoplasm)

1428. PAS_chr1-1_0158_Post_translation_PSTA_sec_Ssa1_Ydj1_Snl1_complex
   H2O + ATP + PAS_chr1-1_0158_translocate_1 -> H+ + Phosphate + ADP + PAS_chr1-1_0158_translocate_2  (cytoplasm)

1429. PAS_chr1-1_0158_Post_translation_PSTA_sec_SEC61SEC63C_complex
   PAS_chr1-1_0158_translocate_2 -> PAS_chr1-1_0158_translocate_3  (cytoplasm)

1430. r_PAS_chr1-1_0163_peptide_translation
   1238 H2O + 619 ATP + 619 GTP + 12 L-Tyrosyl-tRNA(Tyr) + 14 L-Alanyl-tRNA(Ala) + 19 L-Arginyl-tRNA(Arg) + 24 L-Asparaginyl-tRNA(Asn) + 14 L-Cysteinyl-tRNA(Cys) + 10 L-Glutaminyl-tRNA(Gln) + 18 Glycyl-tRNA(Gly) + 9 L-Histidyl-tRNA(His) + 24 L-Isoleucyl-tRNA(Ile) + 33 L-Leucyl-tRNA(Leu) + 13 L-Lysine-tRNA (Lys) + 7 L-Methionyl-tRNA (Met) + 9 L-Phenylalanyl-tRNA(Phe) + 10 L-Prolyl-tRNA(Pro) + 33 L-Seryl-tRNA(Ser) + 15 L-Threonyl-tRNA(Thr) + L-Tryptophanyl-tRNA(Trp) + 15 L-Valyl-tRNA(Val) + 16 L-Aspartyl-tRNA(Asp) + 13 L-Glutamyl-tRNA(Glu) -> 1238 H+ + 1238 Phosphate + 619 ADP + 619 GDP + 12 tRNA(Tyr) + 14 tRNA(Ala) + 19 tRNA(Arg) + 24 tRNA(Asn) + 14 tRNA(Cys) + 10 tRNA(Gln) + 18 tRNA(Gly) + 9 tRNA(His) + 24 tRNA(Ile) + 33 tRNA(Leu) + 13 tRNA(Lys) + 7 tRNA(Met) + 9 tRNA(Phe) + 10 tRNA(Pro) + 33 tRNA(Ser) + 15 tRNA(Thr) + tRNA(Trp) + 15 tRNA(Val) + 16 tRNA(Asp) + 13 tRNA (Glu) + PAS_chr1-1_0163_peptide  (cytoplasm)

1431. PAS_chr1-1_0163 folding into c (PAS_chr1-1_0163_folding_c)
   PAS_chr1-1_0163_peptide -> PAS_chr1-1_0163_folding  (cytoplasm)

1432. DCTPD_no_1_fwd_complex_formation
   PAS_chr1-1_0163_folding -> DCTPD_no_1_fwd_complex  (cytoplasm)

1433. DCMPDA_no_1_fwd_complex_formation
   PAS_chr1-1_0163_folding -> DCMPDA_no_1_fwd_complex  (cytoplasm)

1434. DCMPDA_no_1_rvs_complex_formation
   PAS_chr1-1_0163_folding -> DCMPDA_no_1_rvs_complex  (cytoplasm)

1435. PAS_chr1-1_0163 Misfolding (PAS_chr1-1_0163_misfold_c)
   PAS_chr1-1_0163_folding -> PAS_chr1-1_0163_misfolding  (cytoplasm)

1436. PAS_chr1-1_0163 Misfolding (PAS_chr1-1_0163_degradation_misfolding_c)
   PAS_chr1-1_0163_misfolding -> PAS_chr1-1_0163_subunit  (cytoplasm)

1437. r_PAS_chr1-1_0163_subunit_degradation
   400 H2O + 400 ATP + PAS_chr1-1_0163_subunit -> 400 H+ + 400 Phosphate + 10 L-Glutamine + 13 L-Glutamate + 400 ADP + 7 L-Methionine + 33 L-Serine + 14 L-Alanine + 16 L-Aspartate + 18 Glycine + 24 L-Asparagine + 19 L-Arginine + L-Tryptophan + 9 L-Phenylalanine + 13 L-Lysine + 12 L-Tyrosine + 15 L-Threonine + 14 L-Cysteine + 33 L-Leucine + 9 L-Histidine + 15 L-Valine + 10 L-Proline + 24 L-Isoleucine  (cytoplasm)

1438. r_PAS_chr1-1_0164_peptide_translation
   942 H2O + 471 ATP + 471 GTP + 5 L-Tyrosyl-tRNA(Tyr) + 12 L-Alanyl-tRNA(Ala) + 4 L-Arginyl-tRNA(Arg) + 10 L-Asparaginyl-tRNA(Asn) + L-Cysteinyl-tRNA(Cys) + 8 L-Glutaminyl-tRNA(Gln) + 16 Glycyl-tRNA(Gly) + 6 L-Histidyl-tRNA(His) + 15 L-Isoleucyl-tRNA(Ile) + 23 L-Leucyl-tRNA(Leu) + 20 L-Lysine-tRNA (Lys) + 5 L-Methionyl-tRNA (Met) + 13 L-Phenylalanyl-tRNA(Phe) + 18 L-Prolyl-tRNA(Pro) + 14 L-Seryl-tRNA(Ser) + 12 L-Threonyl-tRNA(Thr) + L-Tryptophanyl-tRNA(Trp) + 23 L-Valyl-tRNA(Val) + 15 L-Aspartyl-tRNA(Asp) + 14 L-Glutamyl-tRNA(Glu) -> 942 H+ + 942 Phosphate + 471 ADP + 471 GDP + 5 tRNA(Tyr) + 12 tRNA(Ala) + 4 tRNA(Arg) + 10 tRNA(Asn) + tRNA(Cys) + 8 tRNA(Gln) + 16 tRNA(Gly) + 6 tRNA(His) + 15 tRNA(Ile) + 23 tRNA(Leu) + 20 tRNA(Lys) + 5 tRNA(Met) + 13 tRNA(Phe) + 18 tRNA(Pro) + 14 tRNA(Ser) + 12 tRNA(Thr) + tRNA(Trp) + 23 tRNA(Val) + 15 tRNA(Asp) + 14 tRNA (Glu) + PAS_chr1-1_0164_peptide  (cytoplasm)

1439. PAS_chr1-1_0164 folding into c (PAS_chr1-1_0164_folding_c)
   PAS_chr1-1_0164_peptide -> PAS_chr1-1_0164_folding  (cytoplasm)

1440. FUMAC_no_1_fwd_complex_formation
   PAS_chr1-1_0164_folding -> FUMAC_no_1_fwd_complex  (cytoplasm)

1441. PAS_chr1-1_0164 Misfolding (PAS_chr1-1_0164_misfold_c)
   PAS_chr1-1_0164_folding -> PAS_chr1-1_0164_misfolding  (cytoplasm)

1442. PAS_chr1-1_0164 Misfolding (PAS_chr1-1_0164_degradation_misfolding_c)
   PAS_chr1-1_0164_misfolding -> PAS_chr1-1_0164_subunit  (cytoplasm)

1443. r_PAS_chr1-1_0164_subunit_degradation
   304 H2O + 304 ATP + PAS_chr1-1_0164_subunit -> 304 H+ + 304 Phosphate + 8 L-Glutamine + 14 L-Glutamate + 304 ADP + 5 L-Methionine + 14 L-Serine + 12 L-Alanine + 15 L-Aspartate + 16 Glycine + 10 L-Asparagine + 4 L-Arginine + L-Tryptophan + 13 L-Phenylalanine + 20 L-Lysine + 5 L-Tyrosine + 12 L-Threonine + L-Cysteine + 23 L-Leucine + 6 L-Histidine + 23 L-Valine + 18 L-Proline + 15 L-Isoleucine  (cytoplasm)